Cardiolipin Biosynthesis CL(10:0/10:0/18:1(9Z)/22:1(9Z)) (SMP0002812, PW003610)

Organism: Saccharomyces cerevisiae
Category: Metabolite Pathway / Metabolic

Reactions and transport
1. Hydrogen Ion + Glycerone phosphate + NADPH => NADP + Glycerol 3-phosphate
2. (2E)-Hexadecenoyl-CoA + Glycerol 3-phosphate => Coenzyme A + 1-palmitoylglycerol 3-phosphate; catalysed by Glycerol-3-phosphate O-acyltransferase (GPT2, SCT1)
3. Palmityl-CoA + 1-palmitoylglycerol 3-phosphate => Coenzyme A + PA(10:0/10:0); catalysed by oleoyl-CoA: lysophosphatidate acyltransferase (LOA1, ALE1, TGL4, SLC1, TGL5)
4. Transport: PA(10:0/10:0) [Mitochondrial Outer Membrane] => PA(10:0/10:0) [Inner Membrane]; transporter: Ups1/Mdm35p heterodimer (UPS1, MDM35)
5. Transport: PA(10:0/10:0) [Endoplasmic Reticulum] => PA(10:0/10:0) [Mitochondrial Outer Membrane]; transporter: ERMES COMPLEX (MMM1, MDM12, MDM10, MDM34)
6. Cytidine triphosphate + Hydrogen Ion + PA(10:0/10:0) => CDP-DG(10:0/10:0) + Pyrophosphate; catalysed by Phosphatidate cytidylyltransferase (CDS1, TAM41); EC 2.7.7.41
7. CDP-DG(10:0/10:0) + Glycerol 3-phosphate => Cytidine monophosphate + PGP(10:0/10:0) + Hydrogen Ion; catalysed by CDP-diacylglycerol--glycerol-3-phosphate 3-phosphatidyltransferase (PGS1); EC 2.7.8.5
8. PGP(10:0/10:0) + Water => PG(10:0/10:0) + Phosphate; catalysed by Phosphatidylglycerophosphatase GEP4, mitochondrial (GEP4); EC 3.1.3.27
9. PG(10:0/10:0) + CDP-DG(18:1(9Z)/22:1(9Z)) => Cytidine monophosphate + CL(10:0/10:0/18:1(9Z)/22:1(9Z)) + Hydrogen Ion; catalysed by Cardiolipin synthase (CMP-forming) (CRD1); EC 2.7.8.41
10. CL(10:0/10:0/18:1(9Z)/22:1(9Z)) => CL(10:0/10:0/18:1(9Z)/22:1(9Z)) (the change is not specified)
11. CL(10:0/10:0/18:1(9Z)/22:1(9Z)) => 1-MLCL(0:0/10:0/10:0/18:1(9Z)); catalysed by lipase Cldp1 (CENPK1137D_3078)
12. 1-MLCL(0:0/10:0/10:0/18:1(9Z)) => 2-MLCL(10:0/10:0/18:1(9Z)/0:0)
13. 2-MLCL(10:0/10:0/18:1(9Z)/0:0) => 2-MLCL(10:0/10:0/18:1(9Z)/0:0) (the change is not specified)
14. 2-MLCL(10:0/10:0/18:1(9Z)/0:0) => CL(10:0/10:0/18:1(9Z)/22:1(9Z)); catalysed by transacylase Taz1p (CENPK1137D_1833)

Proteins
Glycerol-3-phosphate O-acyltransferase 2 (GPT2, P36148); Glycerol-3-phosphate O-acyltransferase 1 (SCT1, P32784); acyl-CoA:lyso-phospholipid acyltransferase (ALE1, Q08548); Probable 1-acyl-sn-glycerol-3-phosphate acyltransferase (SLC1, P33333); Lipase 4 (TGL4, P36165); Lysophosphatidic acid:oleoyl-CoA acyltransferase 1 (LOA1, Q06508); Lipase 5 (TGL5, Q12043); CDP-diacylglycerol--glycerol-3-phosphate 3-phosphatidyltransferase (PGS1, P25578); Phosphatidate cytidylyltransferase, mitochondrial (TAM41, P53230); Phosphatidylglycerophosphatase GEP4, mitochondrial (GEP4, P38812); Protein UPS1, mitochondrial (UPS1, Q05776); Mitochondrial distribution and morphology protein 34 (MDM34, P53083); Phosphatidate cytidylyltransferase (CDS1, P38221); Mitochondrial distribution and morphology protein 35 (MDM35, O60200); Maintenance of mitochondrial morphology protein 1 (MMM1, P41800); Mitochondrial distribution and morphology protein 10 (MDM10, P18409); Mitochondrial distribution and morphology protein 12 (MDM12, Q92328); Cardiolipin synthase (CMP-forming) (CRD1, Q07560); lipase Cldp1 (CENPK1137D_3078, N1P9W4); transacylase Taz1p (CENPK1137D_1833, N1NWI7)

Metabolites
(2E)-Hexadecenoyl-CoA; 1-MLCL(0:0/10:0/10:0/18:1(9Z)); 1-palmitoylglycerol 3-phosphate; 2-MLCL(10:0/10:0/18:1(9Z)/0:0); CDP-DG(10:0/10:0); CDP-DG(18:1(9Z)/22:1(9Z)); CL(10:0/10:0/18:1(9Z)/22:1(9Z)); Coenzyme A; Cytidine monophosphate; Cytidine triphosphate; Glycerol 3-phosphate; Glycerone phosphate; Hydrogen Ion; NADP; NADPH; PA(10:0/10:0); PG(10:0/10:0); PGP(10:0/10:0); Palmityl-CoA; Phosphate; Pyrophosphate; Water

Description
The biosynthesis of cardiolipin (CL) begins in the endoplasmic reticulum. Glycerone phosphate interacts with an NADPH resulting in the release of NADP and glycerol 3-phosphate. Glycerol 3-phosphate reacts with glycerol-3-phosphate O-acyltransferase resulting in the release of 1-acyl-sn-glycerol 3-phosphate (lysophosphatidic acid or LysoPA). The resulting compound reacts with an acyl-CoA via lysophosphatidate acyltransferase, resulting in the release of a phosphatidic acid (PA or 1,2-diacyl-sn-glycerol 3-phosphate). Phosphatidic acid is transported to the mitochondrial outer membrane. Once in, it gets transported into the mitochondrial inner membrane. The phosphatidic acid reacts with cytidine triphosphate through a phosphatidate cytidyltransferase resulting in the release of a CDP-diacylglycerol (CDP-DG). The resulting compound reacts with a glycerol 3-phosphate through a CDP-diacylglycerol-glycerol-3-phosphate 3-phosphatidyltransferase resulting in the release of cytidine monophosphate and phosphatidylglycerophosphate (PGP). PGP reacts with phosphatidylglycerophosphatase GEP4 resulting in the release of phosphatidylglycerol (PG). PG reacts with a CDP-DG through a cardiolipin synthase resulting in the release of CL and cytidine monophosphate. Cardiolipin remodelling begins with the removal of an acyl chain to form 1-monolysocardiolipin (1-MLCL) via the lipase Cld1p. This is followed by the enzyme Taz1p transferring an acyl chain from a phospholipid (e.g. phosphatidylcholine) to reform cardiolipin.

References
PMID 8196651, PMID 7961476, PMID 15210723, PMID 7476212, PMID 8789261, PMID 9169874, PMID 11544256, PMID 8196765, PMID 24374639, PMID 7608137, PMID 1332308, PMID 8972579, PMID 8203164